One subsystem of iML1515_TGECKO (SchubertP/DeleteriousGenes), a genome-scale metabolic model of Escherichia coli str. K-12 substr. MG1655: 2194 reactions and 6 genes (part 15 of 16).

1921. Glutathione (ox) transport via diffusion (extracellular to periplasm) (iso4)
   Oxidized glutathione [extracellular space] + 0.188196 Outer membrane porin C [extracellular space] → Oxidized glutathione [periplasm] + flux forward coupling for R_GTHOXtex [cytosol]
   Genes: ompC

1922. Glutathione (ox) transport via diffusion (extracellular to periplasm) (rev) (iso4)
   Oxidized glutathione [periplasm] + 0.188196 Outer membrane porin C [extracellular space] → Oxidized glutathione [extracellular space] + flux reverse coupling for R_GTHOXtex [cytosol]
   Genes: ompC

1923. Glutathione transport via diffusion (extracellular to periplasm) (iso1)
   Reduced glutathione [extracellular space] + 0.712857 Outer membrane porin PhoE [extracellular space] → Reduced glutathione [periplasm] + flux forward coupling for R_GTHRDtex [cytosol]
   Genes: phoE

1924. Glutathione transport via diffusion (extracellular to periplasm) (rev) (iso1)
   Reduced glutathione [periplasm] + 0.712857 Outer membrane porin PhoE [extracellular space] → Reduced glutathione [extracellular space] + flux reverse coupling for R_GTHRDtex [cytosol]
   Genes: phoE

1925. Glutathione transport via diffusion (extracellular to periplasm) (iso2)
   Reduced glutathione [extracellular space] + 0.183371 Outer membrane porin F [extracellular space] → Reduced glutathione [periplasm] + flux forward coupling for R_GTHRDtex [cytosol]
   Genes: ompF

1926. Glutathione transport via diffusion (extracellular to periplasm) (rev) (iso2)
   Reduced glutathione [periplasm] + 0.183371 Outer membrane porin F [extracellular space] → Reduced glutathione [extracellular space] + flux reverse coupling for R_GTHRDtex [cytosol]
   Genes: ompF

1927. Glutathione transport via diffusion (extracellular to periplasm) (iso3)
   Reduced glutathione [extracellular space] + 0.587179 Outer membrane porin N [extracellular space] → Reduced glutathione [periplasm] + flux forward coupling for R_GTHRDtex [cytosol]
   Genes: ompN

1928. Glutathione transport via diffusion (extracellular to periplasm) (rev) (iso3)
   Reduced glutathione [periplasm] + 0.587179 Outer membrane porin N [extracellular space] → Reduced glutathione [extracellular space] + flux reverse coupling for R_GTHRDtex [cytosol]
   Genes: ompN

1929. Glutathione transport via diffusion (extracellular to periplasm) (iso4)
   Reduced glutathione [extracellular space] + 0.188196 Outer membrane porin C [extracellular space] → Reduced glutathione [periplasm] + flux forward coupling for R_GTHRDtex [cytosol]
   Genes: ompC

1930. Glutathione transport via diffusion (extracellular to periplasm) (rev) (iso4)
   Reduced glutathione [periplasm] + 0.188196 Outer membrane porin C [extracellular space] → Reduced glutathione [extracellular space] + flux reverse coupling for R_GTHRDtex [cytosol]
   Genes: ompC

1931. L-galactonate transport via diffusion (extracellular to periplasm) (iso1)
   L-Galactonate [extracellular space] + 0.712857 Outer membrane porin PhoE [extracellular space] → L-Galactonate [periplasm] + flux forward coupling for R_GALCTNLtex [cytosol]
   Genes: phoE

1932. L-galactonate transport via diffusion (extracellular to periplasm) (rev) (iso1)
   L-Galactonate [periplasm] + 0.712857 Outer membrane porin PhoE [extracellular space] → L-Galactonate [extracellular space] + flux reverse coupling for R_GALCTNLtex [cytosol]
   Genes: phoE

1933. L-galactonate transport via diffusion (extracellular to periplasm) (iso2)
   L-Galactonate [extracellular space] + 0.183371 Outer membrane porin F [extracellular space] → L-Galactonate [periplasm] + flux forward coupling for R_GALCTNLtex [cytosol]
   Genes: ompF

1934. L-galactonate transport via diffusion (extracellular to periplasm) (rev) (iso2)
   L-Galactonate [periplasm] + 0.183371 Outer membrane porin F [extracellular space] → L-Galactonate [extracellular space] + flux reverse coupling for R_GALCTNLtex [cytosol]
   Genes: ompF

1935. L-galactonate transport via diffusion (extracellular to periplasm) (iso3)
   L-Galactonate [extracellular space] + 0.587179 Outer membrane porin N [extracellular space] → L-Galactonate [periplasm] + flux forward coupling for R_GALCTNLtex [cytosol]
   Genes: ompN

1936. L-galactonate transport via diffusion (extracellular to periplasm) (rev) (iso3)
   L-Galactonate [periplasm] + 0.587179 Outer membrane porin N [extracellular space] → L-Galactonate [extracellular space] + flux reverse coupling for R_GALCTNLtex [cytosol]
   Genes: ompN

1937. L-galactonate transport via diffusion (extracellular to periplasm) (iso4)
   L-Galactonate [extracellular space] + 0.188196 Outer membrane porin C [extracellular space] → L-Galactonate [periplasm] + flux forward coupling for R_GALCTNLtex [cytosol]
   Genes: ompC

1938. L-galactonate transport via diffusion (extracellular to periplasm) (rev) (iso4)
   L-Galactonate [periplasm] + 0.188196 Outer membrane porin C [extracellular space] → L-Galactonate [extracellular space] + flux reverse coupling for R_GALCTNLtex [cytosol]
   Genes: ompC

1939. D-Malate transport via diffusion (extracellular to periplasm) (iso1)
   D-Malate [extracellular space] + 0.712857 Outer membrane porin PhoE [extracellular space] → D-Malate [periplasm] + flux forward coupling for R_MALDtex [cytosol]
   Genes: phoE

1940. D-Malate transport via diffusion (extracellular to periplasm) (rev) (iso1)
   D-Malate [periplasm] + 0.712857 Outer membrane porin PhoE [extracellular space] → D-Malate [extracellular space] + flux reverse coupling for R_MALDtex [cytosol]
   Genes: phoE

1941. D-Malate transport via diffusion (extracellular to periplasm) (iso2)
   D-Malate [extracellular space] + 0.183371 Outer membrane porin F [extracellular space] → D-Malate [periplasm] + flux forward coupling for R_MALDtex [cytosol]
   Genes: ompF

1942. D-Malate transport via diffusion (extracellular to periplasm) (rev) (iso2)
   D-Malate [periplasm] + 0.183371 Outer membrane porin F [extracellular space] → D-Malate [extracellular space] + flux reverse coupling for R_MALDtex [cytosol]
   Genes: ompF

1943. D-Malate transport via diffusion (extracellular to periplasm) (iso3)
   D-Malate [extracellular space] + 0.587179 Outer membrane porin N [extracellular space] → D-Malate [periplasm] + flux forward coupling for R_MALDtex [cytosol]
   Genes: ompN

1944. D-Malate transport via diffusion (extracellular to periplasm) (rev) (iso3)
   D-Malate [periplasm] + 0.587179 Outer membrane porin N [extracellular space] → D-Malate [extracellular space] + flux reverse coupling for R_MALDtex [cytosol]
   Genes: ompN

1945. D-Malate transport via diffusion (extracellular to periplasm) (iso4)
   D-Malate [extracellular space] + 0.188196 Outer membrane porin C [extracellular space] → D-Malate [periplasm] + flux forward coupling for R_MALDtex [cytosol]
   Genes: ompC

1946. D-Malate transport via diffusion (extracellular to periplasm) (rev) (iso4)
   D-Malate [periplasm] + 0.188196 Outer membrane porin C [extracellular space] → D-Malate [extracellular space] + flux reverse coupling for R_MALDtex [cytosol]
   Genes: ompC

1947. Orotate transport via diffusion (extracellular to periplasm) (iso1)
   Orotate [extracellular space] + 0.712857 Outer membrane porin PhoE [extracellular space] → Orotate [periplasm] + flux forward coupling for R_OROTtex [cytosol]
   Genes: phoE

1948. Orotate transport via diffusion (extracellular to periplasm) (rev) (iso1)
   Orotate [periplasm] + 0.712857 Outer membrane porin PhoE [extracellular space] → Orotate [extracellular space] + flux reverse coupling for R_OROTtex [cytosol]
   Genes: phoE

1949. Orotate transport via diffusion (extracellular to periplasm) (iso2)
   Orotate [extracellular space] + 0.183371 Outer membrane porin F [extracellular space] → Orotate [periplasm] + flux forward coupling for R_OROTtex [cytosol]
   Genes: ompF

1950. Orotate transport via diffusion (extracellular to periplasm) (rev) (iso2)
   Orotate [periplasm] + 0.183371 Outer membrane porin F [extracellular space] → Orotate [extracellular space] + flux reverse coupling for R_OROTtex [cytosol]
   Genes: ompF

1951. Orotate transport via diffusion (extracellular to periplasm) (iso3)
   Orotate [extracellular space] + 0.587179 Outer membrane porin N [extracellular space] → Orotate [periplasm] + flux forward coupling for R_OROTtex [cytosol]
   Genes: ompN

1952. Orotate transport via diffusion (extracellular to periplasm) (rev) (iso3)
   Orotate [periplasm] + 0.587179 Outer membrane porin N [extracellular space] → Orotate [extracellular space] + flux reverse coupling for R_OROTtex [cytosol]
   Genes: ompN

1953. Orotate transport via diffusion (extracellular to periplasm) (iso4)
   Orotate [extracellular space] + 0.188196 Outer membrane porin C [extracellular space] → Orotate [periplasm] + flux forward coupling for R_OROTtex [cytosol]
   Genes: ompC

1954. Orotate transport via diffusion (extracellular to periplasm) (rev) (iso4)
   Orotate [periplasm] + 0.188196 Outer membrane porin C [extracellular space] → Orotate [extracellular space] + flux reverse coupling for R_OROTtex [cytosol]
   Genes: ompC

1955. 5-Dehydro-D-gluconate transport via diffusion (extracellular to periplasm) (iso1)
   5-Dehydro-D-gluconate [extracellular space] + 0.712857 Outer membrane porin PhoE [extracellular space] → 5-Dehydro-D-gluconate [periplasm] + flux forward coupling for R_5DGLCNtex [cytosol]
   Genes: phoE

1956. 5-Dehydro-D-gluconate transport via diffusion (extracellular to periplasm) (rev) (iso1)
   5-Dehydro-D-gluconate [periplasm] + 0.712857 Outer membrane porin PhoE [extracellular space] → 5-Dehydro-D-gluconate [extracellular space] + flux reverse coupling for R_5DGLCNtex [cytosol]
   Genes: phoE

1957. 5-Dehydro-D-gluconate transport via diffusion (extracellular to periplasm) (iso2)
   5-Dehydro-D-gluconate [extracellular space] + 0.183371 Outer membrane porin F [extracellular space] → 5-Dehydro-D-gluconate [periplasm] + flux forward coupling for R_5DGLCNtex [cytosol]
   Genes: ompF

1958. 5-Dehydro-D-gluconate transport via diffusion (extracellular to periplasm) (rev) (iso2)
   5-Dehydro-D-gluconate [periplasm] + 0.183371 Outer membrane porin F [extracellular space] → 5-Dehydro-D-gluconate [extracellular space] + flux reverse coupling for R_5DGLCNtex [cytosol]
   Genes: ompF

1959. 5-Dehydro-D-gluconate transport via diffusion (extracellular to periplasm) (iso3)
   5-Dehydro-D-gluconate [extracellular space] + 0.587179 Outer membrane porin N [extracellular space] → 5-Dehydro-D-gluconate [periplasm] + flux forward coupling for R_5DGLCNtex [cytosol]
   Genes: ompN

1960. 5-Dehydro-D-gluconate transport via diffusion (extracellular to periplasm) (rev) (iso3)
   5-Dehydro-D-gluconate [periplasm] + 0.587179 Outer membrane porin N [extracellular space] → 5-Dehydro-D-gluconate [extracellular space] + flux reverse coupling for R_5DGLCNtex [cytosol]
   Genes: ompN

1961. 5-Dehydro-D-gluconate transport via diffusion (extracellular to periplasm) (iso4)
   5-Dehydro-D-gluconate [extracellular space] + 0.188196 Outer membrane porin C [extracellular space] → 5-Dehydro-D-gluconate [periplasm] + flux forward coupling for R_5DGLCNtex [cytosol]
   Genes: ompC

1962. 5-Dehydro-D-gluconate transport via diffusion (extracellular to periplasm) (rev) (iso4)
   5-Dehydro-D-gluconate [periplasm] + 0.188196 Outer membrane porin C [extracellular space] → 5-Dehydro-D-gluconate [extracellular space] + flux reverse coupling for R_5DGLCNtex [cytosol]
   Genes: ompC

1963. Tungstate transport via diffusion (extracellular to periplasm) (iso1)
   Tungstate [extracellular space] + 0.712857 Outer membrane porin PhoE [extracellular space] → Tungstate [periplasm]
   Genes: phoE

1964. Tungstate transport via diffusion (extracellular to periplasm) (iso1) (rev)
   Tungstate [periplasm] + 0.712857 Outer membrane porin PhoE [extracellular space] → Tungstate [extracellular space]
   Genes: phoE

1965. Tungstate transport via diffusion (extracellular to periplasm) (iso2)
   Tungstate [extracellular space] + 0.183371 Outer membrane porin F [extracellular space] → Tungstate [periplasm]
   Genes: ompF

1966. Tungstate transport via diffusion (extracellular to periplasm) (iso2) (rev)
   Tungstate [periplasm] + 0.183371 Outer membrane porin F [extracellular space] → Tungstate [extracellular space]
   Genes: ompF

1967. Tungstate transport via diffusion (extracellular to periplasm) (iso3)
   Tungstate [extracellular space] + 0.587179 Outer membrane porin N [extracellular space] → Tungstate [periplasm]
   Genes: ompN

1968. Tungstate transport via diffusion (extracellular to periplasm) (iso3) (rev)
   Tungstate [periplasm] + 0.587179 Outer membrane porin N [extracellular space] → Tungstate [extracellular space]
   Genes: ompN

1969. Tungstate transport via diffusion (extracellular to periplasm) (iso4)
   Tungstate [extracellular space] + 0.188196 Outer membrane porin C [extracellular space] → Tungstate [periplasm]
   Genes: ompC

1970. Tungstate transport via diffusion (extracellular to periplasm) (iso4) (rev)
   Tungstate [periplasm] + 0.188196 Outer membrane porin C [extracellular space] → Tungstate [extracellular space]
   Genes: ompC

1971. 5-Methylthio-D-ribose transport via proton diffusion (extracellular to periplasm) (iso1)
   5-Methylthio-D-ribose [extracellular space] + 0.712857 Outer membrane porin PhoE [extracellular space] → 5-Methylthio-D-ribose [periplasm] + flux forward coupling for R_5MTRtex [cytosol]
   Genes: phoE

1972. 5-Methylthio-D-ribose transport via proton diffusion (extracellular to periplasm) (rev) (iso1)
   5-Methylthio-D-ribose [periplasm] + 0.712857 Outer membrane porin PhoE [extracellular space] → 5-Methylthio-D-ribose [extracellular space] + flux reverse coupling for R_5MTRtex [cytosol]
   Genes: phoE

1973. 5-Methylthio-D-ribose transport via proton diffusion (extracellular to periplasm) (iso2)
   5-Methylthio-D-ribose [extracellular space] + 0.136289 Outer membrane porin F [extracellular space] → 5-Methylthio-D-ribose [periplasm] + flux forward coupling for R_5MTRtex [cytosol]
   Genes: ompF

1974. 5-Methylthio-D-ribose transport via proton diffusion (extracellular to periplasm) (rev) (iso2)
   5-Methylthio-D-ribose [periplasm] + 0.136289 Outer membrane porin F [extracellular space] → 5-Methylthio-D-ribose [extracellular space] + flux reverse coupling for R_5MTRtex [cytosol]
   Genes: ompF

1975. 5-Methylthio-D-ribose transport via proton diffusion (extracellular to periplasm) (iso3)
   5-Methylthio-D-ribose [extracellular space] + 0.587179 Outer membrane porin N [extracellular space] → 5-Methylthio-D-ribose [periplasm] + flux forward coupling for R_5MTRtex [cytosol]
   Genes: ompN

1976. 5-Methylthio-D-ribose transport via proton diffusion (extracellular to periplasm) (rev) (iso3)
   5-Methylthio-D-ribose [periplasm] + 0.587179 Outer membrane porin N [extracellular space] → 5-Methylthio-D-ribose [extracellular space] + flux reverse coupling for R_5MTRtex [cytosol]
   Genes: ompN

1977. 5-Methylthio-D-ribose transport via proton diffusion (extracellular to periplasm) (iso4)
   5-Methylthio-D-ribose [extracellular space] + 0.134426 Outer membrane porin C [extracellular space] → 5-Methylthio-D-ribose [periplasm] + flux forward coupling for R_5MTRtex [cytosol]
   Genes: ompC

1978. 5-Methylthio-D-ribose transport via proton diffusion (extracellular to periplasm) (rev) (iso4)
   5-Methylthio-D-ribose [periplasm] + 0.134426 Outer membrane porin C [extracellular space] → 5-Methylthio-D-ribose [extracellular space] + flux reverse coupling for R_5MTRtex [cytosol]
   Genes: ompC

1979. Propionate transport via diffusion (iso1)
   Propionate (n-C3:0) [extracellular space] + 0.712857 Outer membrane porin PhoE [extracellular space] → Propionate (n-C3:0) [periplasm] + flux forward coupling for R_PPAtex [cytosol]
   Genes: phoE

1980. Propionate transport via diffusion (rev) (iso1)
   Propionate (n-C3:0) [periplasm] + 0.712857 Outer membrane porin PhoE [extracellular space] → Propionate (n-C3:0) [extracellular space] + flux reverse coupling for R_PPAtex [cytosol]
   Genes: phoE

1981. Propionate transport via diffusion (iso2)
   Propionate (n-C3:0) [extracellular space] + 0.183371 Outer membrane porin F [extracellular space] → Propionate (n-C3:0) [periplasm] + flux forward coupling for R_PPAtex [cytosol]
   Genes: ompF

1982. Propionate transport via diffusion (rev) (iso2)
   Propionate (n-C3:0) [periplasm] + 0.183371 Outer membrane porin F [extracellular space] → Propionate (n-C3:0) [extracellular space] + flux reverse coupling for R_PPAtex [cytosol]
   Genes: ompF

1983. Propionate transport via diffusion (iso3)
   Propionate (n-C3:0) [extracellular space] + 0.587179 Outer membrane porin N [extracellular space] → Propionate (n-C3:0) [periplasm] + flux forward coupling for R_PPAtex [cytosol]
   Genes: ompN

1984. Propionate transport via diffusion (rev) (iso3)
   Propionate (n-C3:0) [periplasm] + 0.587179 Outer membrane porin N [extracellular space] → Propionate (n-C3:0) [extracellular space] + flux reverse coupling for R_PPAtex [cytosol]
   Genes: ompN

1985. Propionate transport via diffusion (iso4)
   Propionate (n-C3:0) [extracellular space] + 0.188196 Outer membrane porin C [extracellular space] → Propionate (n-C3:0) [periplasm] + flux forward coupling for R_PPAtex [cytosol]
   Genes: ompC

1986. Propionate transport via diffusion (rev) (iso4)
   Propionate (n-C3:0) [periplasm] + 0.188196 Outer membrane porin C [extracellular space] → Propionate (n-C3:0) [extracellular space] + flux reverse coupling for R_PPAtex [cytosol]
   Genes: ompC

1987. Psicoselysine transporter via diffusion (extracellular) (iso1)
   Psicoselysine [extracellular space] + 0.712857 Outer membrane porin PhoE [extracellular space] → Psicoselysine [periplasm] + flux forward coupling for R_PSCLYStex [cytosol]
   Genes: phoE

1988. Psicoselysine transporter via diffusion (extracellular) (rev) (iso1)
   Psicoselysine [periplasm] + 0.712857 Outer membrane porin PhoE [extracellular space] → Psicoselysine [extracellular space] + flux reverse coupling for R_PSCLYStex [cytosol]
   Genes: phoE

1989. Psicoselysine transporter via diffusion (extracellular) (iso2)
   Psicoselysine [extracellular space] + 0.183371 Outer membrane porin F [extracellular space] → Psicoselysine [periplasm] + flux forward coupling for R_PSCLYStex [cytosol]
   Genes: ompF

1990. Psicoselysine transporter via diffusion (extracellular) (rev) (iso2)
   Psicoselysine [periplasm] + 0.183371 Outer membrane porin F [extracellular space] → Psicoselysine [extracellular space] + flux reverse coupling for R_PSCLYStex [cytosol]
   Genes: ompF

1991. Psicoselysine transporter via diffusion (extracellular) (iso3)
   Psicoselysine [extracellular space] + 0.587179 Outer membrane porin N [extracellular space] → Psicoselysine [periplasm] + flux forward coupling for R_PSCLYStex [cytosol]
   Genes: ompN

1992. Psicoselysine transporter via diffusion (extracellular) (rev) (iso3)
   Psicoselysine [periplasm] + 0.587179 Outer membrane porin N [extracellular space] → Psicoselysine [extracellular space] + flux reverse coupling for R_PSCLYStex [cytosol]
   Genes: ompN

1993. Psicoselysine transporter via diffusion (extracellular) (iso4)
   Psicoselysine [extracellular space] + 0.188196 Outer membrane porin C [extracellular space] → Psicoselysine [periplasm] + flux forward coupling for R_PSCLYStex [cytosol]
   Genes: ompC

1994. Psicoselysine transporter via diffusion (extracellular) (rev) (iso4)
   Psicoselysine [periplasm] + 0.188196 Outer membrane porin C [extracellular space] → Psicoselysine [extracellular space] + flux reverse coupling for R_PSCLYStex [cytosol]
   Genes: ompC

1995. Thymine transport via diffusion (extracellular to periplasm) (iso1)
   Thymine [extracellular space] + 0.712857 Outer membrane porin PhoE [extracellular space] → Thymine [periplasm] + flux forward coupling for R_THYMtex [cytosol]
   Genes: phoE

1996. Thymine transport via diffusion (extracellular to periplasm) (rev) (iso1)
   Thymine [periplasm] + 0.712857 Outer membrane porin PhoE [extracellular space] → Thymine [extracellular space] + flux reverse coupling for R_THYMtex [cytosol]
   Genes: phoE

1997. Thymine transport via diffusion (extracellular to periplasm) (iso2)
   Thymine [extracellular space] + 0.136289 Outer membrane porin F [extracellular space] → Thymine [periplasm] + flux forward coupling for R_THYMtex [cytosol]
   Genes: ompF

1998. Thymine transport via diffusion (extracellular to periplasm) (rev) (iso2)
   Thymine [periplasm] + 0.136289 Outer membrane porin F [extracellular space] → Thymine [extracellular space] + flux reverse coupling for R_THYMtex [cytosol]
   Genes: ompF

1999. Thymine transport via diffusion (extracellular to periplasm) (iso3)
   Thymine [extracellular space] + 0.587179 Outer membrane porin N [extracellular space] → Thymine [periplasm] + flux forward coupling for R_THYMtex [cytosol]
   Genes: ompN

2000. Thymine transport via diffusion (extracellular to periplasm) (rev) (iso3)
   Thymine [periplasm] + 0.587179 Outer membrane porin N [extracellular space] → Thymine [extracellular space] + flux reverse coupling for R_THYMtex [cytosol]
   Genes: ompN

2001. Thymine transport via diffusion (extracellular to periplasm) (iso4)
   Thymine [extracellular space] + 0.134426 Outer membrane porin C [extracellular space] → Thymine [periplasm] + flux forward coupling for R_THYMtex [cytosol]
   Genes: ompC

2002. Thymine transport via diffusion (extracellular to periplasm) (rev) (iso4)
   Thymine [periplasm] + 0.134426 Outer membrane porin C [extracellular space] → Thymine [extracellular space] + flux reverse coupling for R_THYMtex [cytosol]
   Genes: ompC

2003. L-alanyl-D-glutamate transport via diffusion (extracellular to periplasm) (iso1)
   L-alanine-D-glutamate [extracellular space] + 0.712857 Outer membrane porin PhoE [extracellular space] → L-alanine-D-glutamate [periplasm] + flux forward coupling for R_LALADGLUtex [cytosol]
   Genes: phoE

2004. L-alanyl-D-glutamate transport via diffusion (extracellular to periplasm) (rev) (iso1)
   L-alanine-D-glutamate [periplasm] + 0.712857 Outer membrane porin PhoE [extracellular space] → L-alanine-D-glutamate [extracellular space] + flux reverse coupling for R_LALADGLUtex [cytosol]
   Genes: phoE

2005. L-alanyl-D-glutamate transport via diffusion (extracellular to periplasm) (iso2)
   L-alanine-D-glutamate [extracellular space] + 0.183371 Outer membrane porin F [extracellular space] → L-alanine-D-glutamate [periplasm] + flux forward coupling for R_LALADGLUtex [cytosol]
   Genes: ompF

2006. L-alanyl-D-glutamate transport via diffusion (extracellular to periplasm) (rev) (iso2)
   L-alanine-D-glutamate [periplasm] + 0.183371 Outer membrane porin F [extracellular space] → L-alanine-D-glutamate [extracellular space] + flux reverse coupling for R_LALADGLUtex [cytosol]
   Genes: ompF

2007. L-alanyl-D-glutamate transport via diffusion (extracellular to periplasm) (iso3)
   L-alanine-D-glutamate [extracellular space] + 0.587179 Outer membrane porin N [extracellular space] → L-alanine-D-glutamate [periplasm] + flux forward coupling for R_LALADGLUtex [cytosol]
   Genes: ompN

2008. L-alanyl-D-glutamate transport via diffusion (extracellular to periplasm) (rev) (iso3)
   L-alanine-D-glutamate [periplasm] + 0.587179 Outer membrane porin N [extracellular space] → L-alanine-D-glutamate [extracellular space] + flux reverse coupling for R_LALADGLUtex [cytosol]
   Genes: ompN

2009. L-alanyl-D-glutamate transport via diffusion (extracellular to periplasm) (iso4)
   L-alanine-D-glutamate [extracellular space] + 0.188196 Outer membrane porin C [extracellular space] → L-alanine-D-glutamate [periplasm] + flux forward coupling for R_LALADGLUtex [cytosol]
   Genes: ompC

2010. L-alanyl-D-glutamate transport via diffusion (extracellular to periplasm) (rev) (iso4)
   L-alanine-D-glutamate [periplasm] + 0.188196 Outer membrane porin C [extracellular space] → L-alanine-D-glutamate [extracellular space] + flux reverse coupling for R_LALADGLUtex [cytosol]
   Genes: ompC

2011. 3-hydroxypropionate transport via diffusion (extracellular to periplasm) (iso1)
   3-Hydroxypropanoate [extracellular space] + 0.712857 Outer membrane porin PhoE [extracellular space] → 3-Hydroxypropanoate [periplasm] + flux forward coupling for R_3HPPtex [cytosol]
   Genes: phoE

2012. 3-hydroxypropionate transport via diffusion (extracellular to periplasm) (rev) (iso1)
   3-Hydroxypropanoate [periplasm] + 0.712857 Outer membrane porin PhoE [extracellular space] → 3-Hydroxypropanoate [extracellular space] + flux reverse coupling for R_3HPPtex [cytosol]
   Genes: phoE

2013. 3-hydroxypropionate transport via diffusion (extracellular to periplasm) (iso2)
   3-Hydroxypropanoate [extracellular space] + 0.183371 Outer membrane porin F [extracellular space] → 3-Hydroxypropanoate [periplasm] + flux forward coupling for R_3HPPtex [cytosol]
   Genes: ompF

2014. 3-hydroxypropionate transport via diffusion (extracellular to periplasm) (rev) (iso2)
   3-Hydroxypropanoate [periplasm] + 0.183371 Outer membrane porin F [extracellular space] → 3-Hydroxypropanoate [extracellular space] + flux reverse coupling for R_3HPPtex [cytosol]
   Genes: ompF

2015. 3-hydroxypropionate transport via diffusion (extracellular to periplasm) (iso3)
   3-Hydroxypropanoate [extracellular space] + 0.587179 Outer membrane porin N [extracellular space] → 3-Hydroxypropanoate [periplasm] + flux forward coupling for R_3HPPtex [cytosol]
   Genes: ompN

2016. 3-hydroxypropionate transport via diffusion (extracellular to periplasm) (rev) (iso3)
   3-Hydroxypropanoate [periplasm] + 0.587179 Outer membrane porin N [extracellular space] → 3-Hydroxypropanoate [extracellular space] + flux reverse coupling for R_3HPPtex [cytosol]
   Genes: ompN

2017. 3-hydroxypropionate transport via diffusion (extracellular to periplasm) (iso4)
   3-Hydroxypropanoate [extracellular space] + 0.188196 Outer membrane porin C [extracellular space] → 3-Hydroxypropanoate [periplasm] + flux forward coupling for R_3HPPtex [cytosol]
   Genes: ompC

2018. 3-hydroxypropionate transport via diffusion (extracellular to periplasm) (rev) (iso4)
   3-Hydroxypropanoate [periplasm] + 0.188196 Outer membrane porin C [extracellular space] → 3-Hydroxypropanoate [extracellular space] + flux reverse coupling for R_3HPPtex [cytosol]
   Genes: ompC

2019. Minocycline transport via diffusion (extracellular to periplasm) (iso1)
   Minocycline [extracellular space] + 0.712857 Outer membrane porin PhoE [extracellular space] → Minocycline [periplasm] + flux forward coupling for R_MINCYCtex [cytosol]
   Genes: phoE

2020. Minocycline transport via diffusion (extracellular to periplasm) (rev) (iso1)
   Minocycline [periplasm] + 0.712857 Outer membrane porin PhoE [extracellular space] → Minocycline [extracellular space] + flux reverse coupling for R_MINCYCtex [cytosol]
   Genes: phoE

2021. Minocycline transport via diffusion (extracellular to periplasm) (iso2)
   Minocycline [extracellular space] + 0.136289 Outer membrane porin F [extracellular space] → Minocycline [periplasm] + flux forward coupling for R_MINCYCtex [cytosol]
   Genes: ompF

2022. Minocycline transport via diffusion (extracellular to periplasm) (rev) (iso2)
   Minocycline [periplasm] + 0.136289 Outer membrane porin F [extracellular space] → Minocycline [extracellular space] + flux reverse coupling for R_MINCYCtex [cytosol]
   Genes: ompF

2023. Minocycline transport via diffusion (extracellular to periplasm) (iso3)
   Minocycline [extracellular space] + 0.587179 Outer membrane porin N [extracellular space] → Minocycline [periplasm] + flux forward coupling for R_MINCYCtex [cytosol]
   Genes: ompN

2024. Minocycline transport via diffusion (extracellular to periplasm) (rev) (iso3)
   Minocycline [periplasm] + 0.587179 Outer membrane porin N [extracellular space] → Minocycline [extracellular space] + flux reverse coupling for R_MINCYCtex [cytosol]
   Genes: ompN

2025. Minocycline transport via diffusion (extracellular to periplasm) (iso4)
   Minocycline [extracellular space] + 0.134426 Outer membrane porin C [extracellular space] → Minocycline [periplasm] + flux forward coupling for R_MINCYCtex [cytosol]
   Genes: ompC

2026. Minocycline transport via diffusion (extracellular to periplasm) (rev) (iso4)
   Minocycline [periplasm] + 0.134426 Outer membrane porin C [extracellular space] → Minocycline [extracellular space] + flux reverse coupling for R_MINCYCtex [cytosol]
   Genes: ompC

2027. Doxorubicin transport via diffusion (extracellular to periplasm) (iso1)
   Doxorubicin [extracellular space] + 0.712857 Outer membrane porin PhoE [extracellular space] → Doxorubicin [periplasm] + flux forward coupling for R_DOXRBCNtex [cytosol]
   Genes: phoE

2028. Doxorubicin transport via diffusion (extracellular to periplasm) (rev) (iso1)
   Doxorubicin [periplasm] + 0.712857 Outer membrane porin PhoE [extracellular space] → Doxorubicin [extracellular space] + flux reverse coupling for R_DOXRBCNtex [cytosol]
   Genes: phoE

2029. Doxorubicin transport via diffusion (extracellular to periplasm) (iso2)
   Doxorubicin [extracellular space] + 0.136289 Outer membrane porin F [extracellular space] → Doxorubicin [periplasm] + flux forward coupling for R_DOXRBCNtex [cytosol]
   Genes: ompF

2030. Doxorubicin transport via diffusion (extracellular to periplasm) (rev) (iso2)
   Doxorubicin [periplasm] + 0.136289 Outer membrane porin F [extracellular space] → Doxorubicin [extracellular space] + flux reverse coupling for R_DOXRBCNtex [cytosol]
   Genes: ompF

2031. Doxorubicin transport via diffusion (extracellular to periplasm) (iso3)
   Doxorubicin [extracellular space] + 0.587179 Outer membrane porin N [extracellular space] → Doxorubicin [periplasm] + flux forward coupling for R_DOXRBCNtex [cytosol]
   Genes: ompN

2032. Doxorubicin transport via diffusion (extracellular to periplasm) (rev) (iso3)
   Doxorubicin [periplasm] + 0.587179 Outer membrane porin N [extracellular space] → Doxorubicin [extracellular space] + flux reverse coupling for R_DOXRBCNtex [cytosol]
   Genes: ompN

2033. Doxorubicin transport via diffusion (extracellular to periplasm) (iso4)
   Doxorubicin [extracellular space] + 0.134426 Outer membrane porin C [extracellular space] → Doxorubicin [periplasm] + flux forward coupling for R_DOXRBCNtex [cytosol]
   Genes: ompC

2034. Doxorubicin transport via diffusion (extracellular to periplasm) (rev) (iso4)
   Doxorubicin [periplasm] + 0.134426 Outer membrane porin C [extracellular space] → Doxorubicin [extracellular space] + flux reverse coupling for R_DOXRBCNtex [cytosol]
   Genes: ompC

2035. Selenate transport via diffusion (extracellular to periplasm) (iso1)
   Selenate [extracellular space] + 0.712857 Outer membrane porin PhoE [extracellular space] → Selenate [periplasm]
   Genes: phoE

2036. Selenate transport via diffusion (extracellular to periplasm) (iso1) (rev)
   Selenate [periplasm] + 0.712857 Outer membrane porin PhoE [extracellular space] → Selenate [extracellular space]
   Genes: phoE

2037. Selenate transport via diffusion (extracellular to periplasm) (iso2)
   Selenate [extracellular space] + 0.183371 Outer membrane porin F [extracellular space] → Selenate [periplasm]
   Genes: ompF

2038. Selenate transport via diffusion (extracellular to periplasm) (iso2) (rev)
   Selenate [periplasm] + 0.183371 Outer membrane porin F [extracellular space] → Selenate [extracellular space]
   Genes: ompF

2039. Selenate transport via diffusion (extracellular to periplasm) (iso3)
   Selenate [extracellular space] + 0.587179 Outer membrane porin N [extracellular space] → Selenate [periplasm]
   Genes: ompN

2040. Selenate transport via diffusion (extracellular to periplasm) (iso3) (rev)
   Selenate [periplasm] + 0.587179 Outer membrane porin N [extracellular space] → Selenate [extracellular space]
   Genes: ompN

2041. Selenate transport via diffusion (extracellular to periplasm) (iso4)
   Selenate [extracellular space] + 0.188196 Outer membrane porin C [extracellular space] → Selenate [periplasm]
   Genes: ompC

2042. Selenate transport via diffusion (extracellular to periplasm) (iso4) (rev)
   Selenate [periplasm] + 0.188196 Outer membrane porin C [extracellular space] → Selenate [extracellular space]
   Genes: ompC

2043. Methanol transport via diffusion (extracellular to periplasm) (iso1)
   Methanol [extracellular space] + 0.712857 Outer membrane porin PhoE [extracellular space] → Methanol [periplasm] + flux forward coupling for R_MEOHtex [cytosol]
   Genes: phoE

2044. Methanol transport via diffusion (extracellular to periplasm) (rev) (iso1)
   Methanol [periplasm] + 0.712857 Outer membrane porin PhoE [extracellular space] → Methanol [extracellular space] + flux reverse coupling for R_MEOHtex [cytosol]
   Genes: phoE

2045. Methanol transport via diffusion (extracellular to periplasm) (iso2)
   Methanol [extracellular space] + 0.136289 Outer membrane porin F [extracellular space] → Methanol [periplasm] + flux forward coupling for R_MEOHtex [cytosol]
   Genes: ompF

2046. Methanol transport via diffusion (extracellular to periplasm) (rev) (iso2)
   Methanol [periplasm] + 0.136289 Outer membrane porin F [extracellular space] → Methanol [extracellular space] + flux reverse coupling for R_MEOHtex [cytosol]
   Genes: ompF

2047. Methanol transport via diffusion (extracellular to periplasm) (iso3)
   Methanol [extracellular space] + 0.587179 Outer membrane porin N [extracellular space] → Methanol [periplasm] + flux forward coupling for R_MEOHtex [cytosol]
   Genes: ompN

2048. Methanol transport via diffusion (extracellular to periplasm) (rev) (iso3)
   Methanol [periplasm] + 0.587179 Outer membrane porin N [extracellular space] → Methanol [extracellular space] + flux reverse coupling for R_MEOHtex [cytosol]
   Genes: ompN

2049. Methanol transport via diffusion (extracellular to periplasm) (iso4)
   Methanol [extracellular space] + 0.134426 Outer membrane porin C [extracellular space] → Methanol [periplasm] + flux forward coupling for R_MEOHtex [cytosol]
   Genes: ompC

2050. Methanol transport via diffusion (extracellular to periplasm) (rev) (iso4)
   Methanol [periplasm] + 0.134426 Outer membrane porin C [extracellular space] → Methanol [extracellular space] + flux reverse coupling for R_MEOHtex [cytosol]
   Genes: ompC

2051. Tetracycline transport via diffusion (extracellular to periplasm) (iso1)
   Tetracycline [extracellular space] + 0.712857 Outer membrane porin PhoE [extracellular space] → Tetracycline [periplasm] + flux forward coupling for R_TTRCYCtex [cytosol]
   Genes: phoE

2052. Tetracycline transport via diffusion (extracellular to periplasm) (rev) (iso1)
   Tetracycline [periplasm] + 0.712857 Outer membrane porin PhoE [extracellular space] → Tetracycline [extracellular space] + flux reverse coupling for R_TTRCYCtex [cytosol]
   Genes: phoE

2053. Tetracycline transport via diffusion (extracellular to periplasm) (iso2)
   Tetracycline [extracellular space] + 0.136289 Outer membrane porin F [extracellular space] → Tetracycline [periplasm] + flux forward coupling for R_TTRCYCtex [cytosol]
   Genes: ompF

2054. Tetracycline transport via diffusion (extracellular to periplasm) (rev) (iso2)
   Tetracycline [periplasm] + 0.136289 Outer membrane porin F [extracellular space] → Tetracycline [extracellular space] + flux reverse coupling for R_TTRCYCtex [cytosol]
   Genes: ompF

2055. Tetracycline transport via diffusion (extracellular to periplasm) (iso3)
   Tetracycline [extracellular space] + 0.587179 Outer membrane porin N [extracellular space] → Tetracycline [periplasm] + flux forward coupling for R_TTRCYCtex [cytosol]
   Genes: ompN

2056. Tetracycline transport via diffusion (extracellular to periplasm) (rev) (iso3)
   Tetracycline [periplasm] + 0.587179 Outer membrane porin N [extracellular space] → Tetracycline [extracellular space] + flux reverse coupling for R_TTRCYCtex [cytosol]
   Genes: ompN

2057. Tetracycline transport via diffusion (extracellular to periplasm) (iso4)
   Tetracycline [extracellular space] + 0.134426 Outer membrane porin C [extracellular space] → Tetracycline [periplasm] + flux forward coupling for R_TTRCYCtex [cytosol]
   Genes: ompC

Subsystem: Transport, Outer Membrane Porin